Cardiolipin Biosynthesis CL(i-12:0/13:0/i-13:0/i-24:0) (SMP0306195)

Organism: Mus musculus
Category: Metabolite Pathway / Metabolic

Summary:
Cardiolipin (CL) is an important component of the inner mitochondrial membrane where it constitutes about 20% of the total lipid composition. It is essential for the optimal function of numerous enzymes that are involved in mitochondrial energy metabolism (Wikipedia). Cardiolipin biosynthesis occurs mainly in the mitochondria, but there also exists an alternative synthesis route for CDP-diacylglycerol that takes place in the endoplasmic reticulum. This second route may supplement this pathway. All membrane-localized enzymes are coloured dark green in the image. First, dihydroxyacetone phosphate (or glycerone phosphate) from glycolysis is used by the cytosolic enzyme glycerol-3-phosphate dehydrogenase [NAD(+)] to synthesize sn-glycerol 3-phosphate. Second, the mitochondrial outer membrane enzyme glycerol-3-phosphate acyltransferase esterifies an acyl-group to the sn-1 position of sn-glycerol 3-phosphate to form 1-acyl-sn-glycerol 3-phosphate (lysophosphatidic acid or LPA). Third, the enzyme 1-acyl-sn-glycerol-3-phosphate acyltransferase converts LPA into phosphatidic acid (PA or 1,2-diacyl-sn-glycerol 3-phosphate) by esterifying an acyl-group to the sn-2 position of the glycerol backbone. PA is then transferred to the inner mitochondrial membrane to continue cardiolipin synthesis. Fourth, magnesium-dependent phosphatidate cytidylyltransferase catalyzes the conversion of PA into CDP-diacylglycerol. Fifth, CDP-diacylglycerol--glycerol-3-phosphate 3-phosphatidyltransferase synthesizes phosphatidylglycerophosphate (PGP). Sixth, phosphatidylglycerophosphatase and protein-tyrosine phosphatase dephosphorylates PGP to form phosphatidylglycerol (PG). Last, cardiolipin synthase catalyzes the synthesis of cardiolipin by transferring a phosphatidyl group from a second CDP-diacylglycerol to PG. It requires a divalent metal cation cofactor.

Reactions among these elements:
1. Dihydroxyacetone phosphate + NADH => Glycerol 3-phosphate + NAD; catalysed by Glycerol-3-phosphate dehydrogenase [NAD(+)], cytoplasmic (Gpd1)
2. Isododecanoyl-CoA + Glycerol 3-phosphate => Coenzyme A + LysoPA(i-12:0/0:0); catalysed by Glycerol-3-phosphate acyltransferase

Proteins:
Glycerol-3-phosphate dehydrogenase [NAD(+)], cytoplasmic (Gpd1, P13707); Glycerol-3-phosphate dehydrogenase [NAD(+)], cytoplasmic (Gpd1, Q5DTS5); 1-Acyl-sn-glycerol-3-phosphate acyltransferase epsilon (Agpat5, Q9D1E8); 1-acyl-sn-glycerol-3-phosphate acyltransferase epsilon (Agpat5, Q8CGN6); Phosphatidate cytidylyltransferase 2 (Cds2, Q99L43); Phosphatidate cytidylyltransferase 2 (Cds2, Q6NSU1); CDP-diacylglycerol--glycerol-3-phosphate 3-phosphatidyltransferase, mitochondrial (Pgs1, Q8BHF7); CDP-diacylglycerol--glycerol-3-phosphate 3-phosphatidyltransferase, mitochondrial (Pgs1, Q8R4R7); Phosphatidylglycerophosphatase and protein-tyrosine phosphatase 1 (Ptpmt1, Q66GT5); Phosphatidylglycerophosphatase and protein-tyrosine phosphatase 1 (Ptpmt1, Q9D622); Glycerol-3-phosphate acyltransferase; Cardiolipin synthase

Genes in the diagram:
Gpam, Crls1

Metabolites:
CDP-DG(i-13:0/i-24:0); Coenzyme A; Cytidine monophosphate; Cytidine triphosphate; Dihydroxyacetone phosphate; Glycerol 3-phosphate; Hydrogen Ion; Isododecanoyl-CoA; LysoPA(i-12:0/0:0); NAD; NADH; PG(16:0/16:0); Phosphate; Pyrophosphate; Tridecanoyl-CoA; Water

References:
PMID 3027100, PMID 3755721, PMID 3015943, PMID 1721057, PMID 16682971, PMID 16141072